AGORA2 Escherichia coli EC1849: Citric acid cycle
Organism: Escherichia coli EC1849
24 reactions and 36 genes.

1. aconitase (half-reaction A, Citrate hydro-lyase) (ACONTa), EC 4.2.1.3
   Citrate <=> cis-Aconitate + Water  (cytosol)
   Genes: BD85_RS24355 or (BD85_RS16780 and BD85_RS16780)

2. aconitase (half-reaction B, Isocitrate hydro-lyase) (ACONTb), EC 4.2.1.3
   cis-Aconitate + Water <=> Isocitrate  (cytosol)
   Genes: BD85_RS24355 or (BD85_RS16780 and BD85_RS16780)

3. isocitrate dehydrogenase NAD irreversible (ICDHxi)
   Isocitrate + Nicotinamide adenine dinucleotide => 2-Oxoglutarate + Carbon dioxide + Nicotinamide adenine dinucleotide - reduced  (cytosol)

4. 2-oxoglutarate dehydrogenase (r0163c), EC 1.2.4.2
   2-Oxoglutarate + proton + Thiamine diphosphate => 3-Carboxy-1-hydroxypropyl-ThPP + Carbon dioxide  (cytosol)
   Genes: 1005544.3.102_13.peg or 1005544.3.769_11.peg or 1005544.3.770_12.peg

5. 3-Carboxy-1-hydroxypropyl-ThPP:lipoamide (3CARLPDH), EC 1.2.4.2
   3-Carboxy-1-hydroxypropyl-ThPP + lipoamide <=> S-Succinyldihydrolipoamide + Thiamine diphosphate  (cytosol)
   Genes: 1005544.3.102_13.peg or 1005544.3.769_11.peg or 1005544.3.770_12.peg

6. Isocitrate Dehydrogenase (NADP) (ICDHy), EC 1.1.1.42
   Isocitrate + Nicotinamide adenine dinucleotide phosphate => 2-Oxoglutarate + Carbon dioxide + Nicotinamide adenine dinucleotide phosphate - reduced  (cytosol)
   Genes: 1005544.3.1530_7.peg

7. Isocitrate lyase (ICL), EC 4.1.3.1
   Isocitrate => glyoxylate + Succinate  (cytosol)
   Genes: 1005544.3.4889_41.peg

8. succinate dehydrogenase (SUCD1i)
   Flavin adenine dinucleotide oxidized + Succinate => Flavin adenine dinucleotide reduced + Fumarate  (cytosol)

9. fumarate reductase (FRD2), EC 1.3.99.1
   Fumarate + Menaquinol 8 => Menaquinone 8 + Succinate  (cytosol)
   Genes: 1005544.3.5066_26.peg or 1005544.3.5067_24.peg

10. succinate dehydrogenase (irreversible) (menaquinone8) (SUCDimq)
   Menaquinone 8 + Succinate => Fumarate + Menaquinol 8  (cytosol)
   Genes: 1005544.3.764_29.peg or 1005544.3.765_33.peg

11. fumarate reductase (FRD3), EC 1.3.99.1
   2-Demethylmenaquinol 8 + Fumarate => 2-Demethylmenaquinone 8 + Succinate  (cytosol)
   Genes: 1005544.3.5066_26.peg or 1005544.3.5067_24.peg

12. succinate dehydrogenase (irreversible) (SUCDi), EC 1.3.5.2
   Ubiquinone-8 + Succinate => Fumarate + Ubiquinol-8  (cytosol)
   Genes: 1005544.3.764_29.peg or 1005544.3.765_33.peg

13. fumarate reductase (FRD7), EC 1.3.99.1
   Fumarate + Ubiquinol-8 => Ubiquinone-8 + Succinate  (cytosol)

14. succinyl-CoA synthetase (ADP-forming) (SUCOAS), EC 6.2.1.5
   ATP + Coenzyme A + Succinate <=> ADP + hydrogenphosphate + Succinyl-CoA  (cytosol)
   Genes: 1005544.3.771_21.peg or 1005544.3.772_20.peg

15. succinyl-CoA:enzyme N6-(dihydrolipoyl)lysine S-succinyltransferase, irreversible (r0556ci)
   dihydrolipoamide + Succinyl-CoA => S-Succinyldihydrolipoamide + Coenzyme A  (cytosol)
   Genes: 1005544.3.102_13.peg or 1005544.3.769_11.peg or 1005544.3.770_12.peg

16. Fumarase (FUM), EC 4.2.1.2
   Fumarate + Water <=> L-malate  (cytosol)
   Genes: 1005544.3.2034_36.peg or 1005544.3.2035_34.peg or 1005544.3.5034_35.peg or 1005544.3.5052_36.peg or 1005544.3.776_37.peg

17. (S)-Malate:FAD oxidoreductase, irreversible (MALFADOi)
   Flavin adenine dinucleotide oxidized + L-malate => Flavin adenine dinucleotide reduced + Oxaloacetate  (cytosol)
   Genes: BD85_RS11505 or WP_000758066.1

18. Malate Dehydrogenase (MDH), EC 1.1.1.299, 1.1.1.37
   L-malate + Nicotinamide adenine dinucleotide <=> proton + Nicotinamide adenine dinucleotide - reduced + Oxaloacetate  (cytosol)
   Genes: 1005544.3.3987_38.peg

19. ITP oxaloacetate carboxy lyase adding ITP phosphoenolpyruvate forming, irreversible (OAACLi)
   ITP(3-) + Oxaloacetate => Carbon dioxide + IDP(3-) + Phosphoenolpyruvate  (cytosol)
   Genes: BD85_RS04280

20. Oxaloacetate synthase, reversible (OAASr), EC 2.3.3.1, 2.3.3.3, 4.1.3.7
   Citrate + Coenzyme A + proton <=> Acetyl-CoA + Water + Oxaloacetate  (cytosol)
   Genes: 1005544.3.761.peg

21. phosphoenolpyruvate carboxykinase (PPCK), EC 4.1.1.49
   ATP + Oxaloacetate => ADP + Carbon dioxide + Phosphoenolpyruvate  (cytosol)
   Genes: BD85_RS05780

22. malic enzyme (NAD) (ME1), EC 1.1.1.38
   L-malate + Nicotinamide adenine dinucleotide => Carbon dioxide + Nicotinamide adenine dinucleotide - reduced + Pyruvate  (cytosol)
   Genes: WP_000433455.1 or BD85_RS05015

23. Citrate Lyase (CITL), EC 4.1.3.6
   Citrate => Acetate + Oxaloacetate  (cytosol)
   Genes: BD85_RS21840 or BD85_RS21845 or BD85_RS21835

24. succinate dehyrdogenase (SUCD4), EC 1.3.99.1
   Flavin adenine dinucleotide reduced + Ubiquinone-8 <=> Flavin adenine dinucleotide oxidized + Ubiquinol-8  (cytosol)
   Genes: ((WP_000775540.1 or BD85_RS21390 or BD85_RS01475) and (BD85_RS21385 or BD85_RS01480)) or BD85_RS0125285 or BD85_RS21395